De Novo Triacylglycerol Biosynthesis TG(20:4(5Z,8Z,11Z,14Z)/22:0/22:4(7Z,10Z,13Z,16Z)) (SMP0024768, PW025643)

Organism: Homo sapiens
Category: Metabolite Pathway / Metabolic

Summary:
A triglyceride (TG, triacylglycerol, TAG, or triacylglyceride) is an ester derived from glycerol and three fatty acids. Triglycerides are the main constituents of body fat in humans and other animals, as well as vegetable fat. They are also present in the blood to enable the bidirectional transference of adipose fat and blood glucose from the liver, and are a major component of human skin oils. (Wikipedia) De novo biosynthesis of triglycerides is also known as the phosphatidic acid pathway, and it is mainly associated with the liver and adipose tissue. All membrane-localized enzymes are coloured dark green in the image. First, dihydroxyacetone phosphate (or glycerone phosphate) from glycolysis is used by the cytosolic enzyme glycerol-3-phosphate dehydrogenase [NAD(+)] to synthesize sn-glycerol 3-phosphate. Second, the mitochondrial outer membrane enzyme glycerol-3-phosphate acyltransferase esterifies an acyl-group to the sn-1 position of sn-glycerol 3-phosphate to form 1-acyl-sn-glycerol 3-phosphate (lysophosphatidic acid or LPA). The next three steps are localized to the endoplasmic reticulum membrane. The enzyme 1-acyl-sn-glycerol-3-phosphate acyltransferase converts LPA into phosphatidic acid (1,2-diacyl-sn-glycerol 3-phosphate) by esterifying an acyl-group to the sn-2 position of the glycerol backbone. Next, magnesium-dependent phosphatidate phosphatase catalyzes the conversion of phosphatidic acid into diacylglycerol. Last, the enzyme diacylglycerol O-acyltransferase synthesizes triacylglycerol from diacylglycerol and a fatty acyl-CoA.

Proteins:
Glycerol-3-phosphate acyltransferase 1, mitochondrial (GPAM, Q9HCL2); Glycerol-3-phosphate dehydrogenase [NAD(+)], cytoplasmic (GPD1, P21695); 1-acyl-sn-glycerol-3-phosphate acyltransferase alpha (AGPAT1, Q99943); Diacylglycerol O-acyltransferase 1 (DGAT1, O75907); Phosphatidate phosphatase LPIN1 (LPIN1, Q14693)

Metabolites:
Adrenoyl-CoA; Arachidonyl-CoA; Coenzyme A; DG(20:4(5Z,8Z,11Z,14Z)/22:0/0:0); Dihydroxyacetone phosphate; Docosanoyl-CoA; Glycerol 3-phosphate; Hydrogen Ion; LPA(20:4(5Z,8Z,11Z,14Z)/0:0); NAD; NADH; PA(20:4(5Z,8Z,11Z,14Z)/22:0); Phosphate; TG(20:4(5Z,8Z,11Z,14Z)/22:0/22:4(7Z,10Z,13Z,16Z)); Water

Reactions:
1. NADH + Dihydroxyacetone phosphate + Hydrogen Ion => NAD + Glycerol 3-phosphate; enzyme: Glycerol-3-phosphate dehydrogenase [NAD(+)], cytoplasmic (GPD1)
2. Arachidonyl-CoA + Glycerol 3-phosphate => Coenzyme A + LPA(20:4(5Z,8Z,11Z,14Z)/0:0); enzyme: Glycerol-3-phosphate acyltransferase 1, mitochondrial (GPAM)
3. LPA(20:4(5Z,8Z,11Z,14Z)/0:0) + Docosanoyl-CoA => Coenzyme A + PA(20:4(5Z,8Z,11Z,14Z)/22:0); enzyme: 1-acyl-sn-glycerol-3-phosphate acyltransferase alpha (AGPAT1)
4. PA(20:4(5Z,8Z,11Z,14Z)/22:0) + Water => DG(20:4(5Z,8Z,11Z,14Z)/22:0/0:0) + Phosphate; enzyme: Phosphatidate phosphatase LPIN1 (LPIN1)
5. DG(20:4(5Z,8Z,11Z,14Z)/22:0/0:0) + Adrenoyl-CoA => Coenzyme A + TG(20:4(5Z,8Z,11Z,14Z)/22:0/22:4(7Z,10Z,13Z,16Z)); enzyme: Diacylglycerol O-acyltransferase 1 (DGAT1)

Linked pathways:
Glycolysis via Dihydroxyacetone phosphate

References:
PMID 18238778, PMID 21873652, PMID 16214399, PMID 8944226, PMID 24549054, PMID 7772607, PMID 14702039, PMID 17974005